One subsystem of Rhodobacter sphaeroides ATCC 17029 (jmcamza/biotech-strains-gems), a genome-scale metabolic model of Cereibacter sphaeroides ATCC 17029: 3 reactions and 3 genes.
The model file names no subsystems; reactions are grouped by the subsystem or pathway that their identifiers have in BiGG, VMH, KEGG or MetaCyc, so a group may be only a fragment of its pathway.

1. Dihydropyrimidinase (5,6-dihydrouracil), EC 3.5.2.2
   5,6-dihydrouracil + H2O -> H+ + N-Carbamoyl-beta-alanine  (cytosol)
   Genes: WP_011842239.1

2. B-ureidopropionase, EC 3.5.1.6
   2 H+ + H2O + N-Carbamoyl-beta-alanine -> Beta-Alanine + CO2 + Ammonium  (cytosol)
   Genes: WP_002720329.1

3. Dihydrouracil dehydrogenase (NADP), EC 1.3.1.2
   5,6-dihydrouracil + NADP+ <-> H+ + NADPH + Uracil  (cytosol)
   Genes: WP_011841254.1

Genes: WP_011842239.1, WP_011841254.1, WP_002720329.1

Subsystem: Pyrimidine catabolism